Methionine Metabolism in Bacillus subtilis subsp. subtilis str. 168
Subsystem of iBB1018 (extrevaro/e-merlin), a genome-scale metabolic model of Bacillus subtilis subsp. subtilis str. 168. It holds 13 reactions and 12 genes.
The model file names no subsystems; reactions are grouped by the subsystem or pathway that their identifiers have in BiGG, VMH, KEGG or MetaCyc, so a group may be only a fragment of its pathway.

1. 1,2-dihydroxy-5-(methylthio)pent-1-en-3-oneoxygen oxidoreductase (ARD_1), EC 1.13.11.54
   1,2-dihydroxy-3-keto-5-methylthiopentene + O2 -> 4-methylthio_2-oxobutyrate + Formate + H  (cytosol)
   Genes: mtnD [BSU_13620]

2. 1,2-dihydroxy-5-(methylthio)pent-1-en-3-oneoxygen oxidoreductase (ARD1), EC 1.13.11.53
   1,2-dihydroxy-3-keto-5-methylthiopentene + O2 -> Carbon_monoxide + Formate + H + 3-Methylthiopropionate  (cytosol)
   Genes: mtnD [BSU_13620]

3. Succinyl-CoAL-homoserine O-succinyltransferase (HSST), EC 2.3.1.46
   L-Homoserine + Succinyl-CoA -> Coenzyme_A + O-Succinyl-L-homoserine  (cytosol)
   Genes: metAA [BSU_21910]

4. O succinylhomoserine lyase L cysteine (SHSL1), EC 2.5.1.48
   L-Cysteine + O-Succinyl-L-homoserine -> Cystathionine + H + Succinate  (cytosol)
   Genes: metI [BSU_11870]

5. L-Cystathionine Lysteine-lyase (deaminating) (CYSTGL), EC 4.4.1.1
   Cystathionine + H2O -> 2-Oxobutanoate + L-Cysteine + NH3  (cytosol)
   Genes: mccB [BSU_27250]

6. Cystathionine L-homocysteine-lyase (deaminating) (CYSTL), EC 4.4.1.8
   Cystathionine + H2O -> Homocysteine + NH3 + Pyruvate  (cytosol)
   Genes: metC [BSU_11880]

7. S-Adenosyl-L-methionineL-homocysteine S-methyltransferase (HCYSMT), EC 2.1.1, 2.1.1.10
   S-Adenosyl-L-methionine + Homocysteine -> S-Adenosyl-homocysteine + H + L-Methionine  (cytosol)
   Genes: ybgG [BSU_02410]

8. S-Adenosyl-L-homocysteine hydrolase (AHCi), EC 3.3.1.1
   S-Adenosyl-homocysteine + H2O -> Adenosine + Homocysteine  (cytosol)
   Genes: GROWMATCH

9. 5-MethyltetrahydrofolateL-homocysteine S-methyltransferase (METS), EC 2.1.1.13
   5-Methyltetrahydrofolate + Homocysteine -> L-Methionine + Tetrahydrofolate  (cytosol)
   Genes: metE [BSU_13180] or (yxjH [BSU_38950] and yxjG [BSU_38960])

10. ATPL-methione S-adenosyltransferase (METAT), EC 2.5.1.6
   ATP + H2O + L-Methionine -> S-Adenosyl-L-methionine + Phosphate + PPi  (cytosol)
   Genes: metK [BSU_30550]

11. O succinylhomoserine lyase H2S (SHSL2), EC 2.5.1.-, 2.5.1.48
   H2S + O-Succinyl-L-homoserine -> H + Homocysteine + Succinate  (cytosol)
   Genes: metI [BSU_11870]

12. O-Succinyl-L-homoserine succinate-lyase (adding cysteine) (SHSL4r), EC 2.5.1.48, 4.2.99.9, 4.3.1
   H2O + O-Succinyl-L-homoserine -> 2-Oxobutanoate + H + NH3 + Succinate  (cytosol)
   Genes: metI [BSU_11870]

13. S-(5-deoxy-D-ribos-5-yl)-L-homocysteine homocysteine-lyase (RHCCE), EC 4.4.1.21
   S-Ribosylhomocysteine -> 4-5-dihydroxy-2-3-pentanedione + Homocysteine  (cytosol)
   Genes: luxS [BSU_30670]

Genes: GROWMATCH, mtnD, mccB, metC, ybgG, metAA, metK, metE, yxjH, yxjG, luxS, metI